One subsystem of 1017.4 (emmamglass/Bacterial_Pathogens_GENRE_Database), a genome-scale metabolic model of Capnocytophaga gingivalis: 13 reactions and 9 genes.
The model file names no subsystems; reactions are grouped by the subsystem or pathway that their identifiers have in BiGG, VMH, KEGG or MetaCyc, so a group may be only a fragment of its pathway.
The model names genes by KEGG entries, such as fnu:FN1424. These are probably homologs, not this organism's own genes.

1. 2-Methylbutanoyl-Coa:(Acceptor) Oxidoreductase, EC 1.3.8.1, 1.3.99.12, 1.3.99.3
   2-Methylbutyryl-CoA + A <=> Tiglyl-CoA + AH2  (cytosol)
   Genes: fnu:FN1424 or gaa:HX109_08920

2. 2-methylpropanoyl-CoA:(acceptor) 2,3-oxidoreductase, EC 1.3.8.1, 1.3.99.-, 1.3.99.12
   Isobutyryl-CoA + A <=> Methacrylyl-CoA + AH2  (cytosol)
   Genes: fnu:FN1424 or gaa:HX109_08920

3. Beta-Methylcrotonyl-Coa Carboxylase, EC 6.4.1.4
   Dimethylacryloyl-CoA + ATP + H2CO3 => 3-Methylglutaconyl-CoA + ADP + Phosphate + H+  (cytosol)
   Genes: cgh:CGC50_04405

4. Methylglutaconyl-Coa Hydratase, EC 4.2.1.18
   HMG-CoA <=> H2O + 3-Methylglutaconyl-CoA  (cytosol)
   Genes: cgh:CGC50_03025

5. Valine Transaminase, EC 2.6.1.42, 2.6.1.6
   2-Oxoglutarate + L-Valine <=> L-Glutamate + 3-Methyl-2-oxobutanoate  (cytosol)
   Genes: cgh:CGC50_01915 or cgh:CGC50_03850

6. Isoleucine Transaminase, EC 2.6.1.42
   2-Oxoglutarate + L-Isoleucine <=> 3MOP + L-Glutamate  (cytosol)
   Genes: cgh:CGC50_01915 or cgh:CGC50_03850

7. BRANCHED-CHAINAMINOTRANSFERLEU-RXN, EC 2.6.1.42, 2.6.1.6, 2.6.1.67
   L-Leucine + 2-Oxoglutarate <=> 4MOP + L-Glutamate  (cytosol)
   Genes: cgh:CGC50_01915 or cgh:CGC50_03850

8. 3-methyl-2-oxobutanoate dehydrogenase, 4-Methyl-2-oxopentanoate transforming, EC 1.2.4.4
   TPP + H+ + 4MOP <=> 3-Methyl-1-hydroxybutyl-TPP + CO2  (cytosol)
   Genes: rar:RIA_1891 or sta:STHERM_c19760 or vbs:EGM51_15505

9. rxn07433, EC 1.2.4.4
   Lipoamide + 3-Methyl-1-hydroxybutyl-TPP <=> S-(3-Methylbutanoyl)-dihydrolipoamide-E + TPP + H+  (cytosol)
   Genes: rar:RIA_1891 or sta:STHERM_c19760 or vbs:EGM51_15505

10. rxn07435, EC 1.2.4.4
   2-Methyl-1-hydroxybutyl-TPP + Lipoamide <=> S-(2-Methylbutanoyl)-dihydrolipoamide-E + TPP + H+  (cytosol)
   Genes: rar:RIA_1891 or sta:STHERM_c19760 or vbs:EGM51_15505

11. 3-methyl-2-oxobutanoate dehydrogenase, 3-Methyl-2-oxopentanoate transforming, EC 1.2.4.4
   TPP + H+ + 3MOP <=> CO2 + 2-Methyl-1-hydroxybutyl-TPP  (cytosol)
   Genes: rar:RIA_1891 or sta:STHERM_c19760 or vbs:EGM51_15505

12. 3-methyl-2-oxobutanoate dehydrogenase, 2-Methyl-1-hydroxypropyl-ThPP transforming, EC 1.2.4.4
   2-Methyl-1-hydroxypropyl-TPP + Lipoamide <=> TPP + S-(2-Methylpropionyl)-dihydrolipoamide  (cytosol)
   Genes: rar:RIA_1891 or sta:STHERM_c19760 or vbs:EGM51_15505

13. 3-methyl-2-oxobutanoate dehydrogenase, EC 1.2.4.4
   TPP + H+ + 3-Methyl-2-oxobutanoate <=> CO2 + 2-Methyl-1-hydroxypropyl-TPP  (cytosol)
   Genes: rar:RIA_1891 or sta:STHERM_c19760 or vbs:EGM51_15505

Subsystem: Valine, leucine and isoleucine degradation